Vitamin B6 metabolism in Escherichia coli 536
Subsystem of AGORA2 Escherichia coli 536, a genome-scale metabolic model of Escherichia coli 536, version 2.01. It holds 15 reactions and 23 genes.

1. Erythrose 4-phosphate dehydrogenase (E4PD), EC 1.2.1.72
   D-Erythrose 4-phosphate + H2O + NAD+ <-> 4-Phospho-D-erythronate + 2 H+ + NADH  (cytosol)
   Genes: 362663.9.1436.peg

2. Erythronate 4-phosphate (4per) dehydrogenase (PERD), EC 1.1.1.290
   4-Phospho-D-erythronate + NAD+ <-> H+ + NADH + 2-Oxo-3-hydroxy-4-phosphobutanoate  (cytosol)
   Genes: 362663.9.2391_3.peg or 362663.9.2863_4.peg or 362663.9.2944_4.peg

3. O-Phospho-4-hydroxy-L-threonine:2-oxoglutarate aminotransferase (OHPBAT), EC 2.6.1.52
   L-glutamate + 2-Oxo-3-hydroxy-4-phosphobutanoate <-> 2-Oxoglutarate + O-Phospho-4-hydroxy-L-threonine  (cytosol)
   Genes: 362663.9.929.peg

4. 4-Hydroxy-L-threonine synthase (4HTHRS), EC 4.2.3.1
   H2O + O-Phospho-4-hydroxy-L-threonine -> 4-Hydroxy-L-threonine + phosphate  (cytosol)
   Genes: ECP_RS00020 or WP_000781063.1

5. NAD-dependent threonine 4-phosphate dehydrogenase (PHTHRDH), EC 1.1.1.262
   NAD+ + O-Phospho-4-hydroxy-L-threonine <-> 2-Amino-3-oxo-4-phosphonooxybutyrate + H+ + NADH  (cytosol)
   Genes: 362663.9.57_6.peg or 362663.9.709_7.peg

6. 4-hydroxythreonine-4-phosphate dehydrogenase (AMOPBHL), EC 1.1.1.262
   2-Amino-3-oxo-4-phosphonooxybutyrate + H+ -> 3-Amino-2-oxopropyl phosphate + CO2  (cytosol)
   Genes: ECP_RS00285 or ECP_RS03505 or WP_001059578.1

7. pyridoxine 5-phosphate synthase (PDX5PSYN), EC 2.6.99.2
   3-Amino-2-oxopropyl phosphate + 1-deoxy-D-xylulose 5-phosphate -> 2 H2O + H+ + Pyridoxine 5-phosphate + phosphate  (cytosol)
   Genes: 362663.9.2603.peg

8. Pyridoxine 5-Phosphate Oxidase (PDX5PO), EC 1.4.3.5
   O2 + Pyridoxine 5-phosphate -> Hydrogen peroxide + Pyridoxal 5-phosphate  (cytosol)
   Genes: 362663.9.1602.peg

9. Pyridoxal 5-Phosphate Phosphatase (PYDXPP), EC 3.1.3.74
   H2O + Pyridoxal 5-phosphate -> phosphate + Pyridoxal  (cytosol)
   Genes: 362663.9.783_16.peg

10. Pyridoxal Kinase (PYDXK), EC 2.7.1.35
   ATP + Pyridoxal -> ADP + H+ + Pyridoxal 5-phosphate  (cytosol)
   Genes: 362663.9.1599_11.peg or 362663.9.2472_11.peg

11. pyridoxine 5-phosphate oxidase (anaerboic (PDX5PO2), EC 1.4.3.5
   NAD+ + Pyridoxine 5-phosphate -> H+ + NADH + Pyridoxal 5-phosphate  (cytosol)

12. 4-(phosphonooxy)threonine:NAD oxidoreductase (POTOR)
   NAD+ + O-Phospho-4-hydroxy-L-threonine <-> 3-Amino-2-oxopropyl phosphate + CO2 + NADH  (cytosol)
   Genes: ECP_RS00285 or ECP_RS03505 or WP_001059578.1

13. Pyridoxamine Kinase (PYDAMK), EC 2.7.1.35
   ATP + Pyridoxamine -> ADP + H+ + Pyridoxamine 5-phosphate  (cytosol)
   Genes: (WP_001296097.1 or ECP_RS08070 or ECP_RS12460) or (ECP_RS00015 or WP_000241654.1)

14. Pyridoxamine 5-Phosphate Oxidase (PYAM5POr), EC 1.4.3.5
   H2O + O2 + Pyridoxamine 5-phosphate -> Hydrogen peroxide + Ammonium + Pyridoxal 5-phosphate  (cytosol)
   Genes: ECP_RS08080

15. Pyridoxine Kinase (PYDXNK), EC 2.7.1.35
   ATP + Pyridoxine -> ADP + H+ + Pyridoxine 5-phosphate  (cytosol)
   Genes: (ECP_RS12460 or WP_001296097.1 or ECP_RS08070) or (ECP_RS00015 or WP_000241654.1)

Genes: ECP_RS00020, WP_000781063.1, ECP_RS00285, ECP_RS03505, WP_001059578.1, 362663.9.1436.peg, 362663.9.929.peg, 362663.9.1602.peg, 362663.9.2603.peg, 362663.9.2391_3.peg, 362663.9.2863_4.peg, 362663.9.2944_4.peg, 362663.9.57_6.peg, 362663.9.709_7.peg, ECP_RS08080, WP_001296097.1, ECP_RS08070, ECP_RS12460, ECP_RS00015, WP_000241654.1, 362663.9.1599_11.peg, 362663.9.2472_11.peg, 362663.9.783_16.peg